One subsystem of KBase model GCF_001420915.1, a genome-scale metabolic model of Agarivorans gilvus: 8 reactions and 7 genes.
The model file names no subsystems; reactions are grouped by the subsystem or pathway that their identifiers have in BiGG, VMH, KEGG or MetaCyc, so a group may be only a fragment of its pathway.

reaction | equation | compartment | EC | gene rule | PMID
(2S,3S)-3-hydroxy-2-methylbutanoyl-CoA:NAD+ oxidoreductase | NAD + 2-methyl-3-hydroxy-butyryl-CoA ⇌ NADH + H+ + 2-Methylacetoacetyl-CoA | cytosol | 1.1.1.178, 1.1.1.35 | AR383_RS04500 and AR383_RS12910 | -
acetyl-CoA:propanoyl-CoA 2-C-acetyltransferase | Acetyl-CoA + Propionyl-CoA ⇌ CoA + 2-Methylacetoacetyl-CoA | cytosol | 2.3.1.16, 2.3.1.9 | AR383_RS04505 and AR383_RS12905 | -
L-Isoleucine:2-oxoglutarate aminotransferase | 2-Oxoglutarate + L-Isoleucine ⇌ L-Glutamate + 3MOP | cytosol | 2.6.1.42 | AR383_RS06445 | -
L-Valine:2-oxoglutarate aminotransferase | 2-Oxoglutarate + L-Valine ⇌ L-Glutamate + 3-Methyl-2-oxobutanoate | cytosol | 2.6.1.42, 2.6.1.6 | AR383_RS06445 | -
L-Leucine:2-oxoglutarate aminotransferase | 2-Oxoglutarate + L-Leucine ⇌ L-Glutamate + 4MOP | cytosol | 2.6.1.42, 2.6.1.6, 2.6.1.67 | AR383_RS06445 | -
(S)-3-Hydroxyisobutyryl-CoA hydro-lyase | H2O + Methacrylyl-CoA ⇌ (S)-3-Hydroxyisobutyryl-CoA | cytosol | 4.2.1.17 | AR383_RS04500 and AR383_RS12910 | -
(2S,3S)-3-Hydroxy-2-methylbutanoyl-CoA hydro-liase | 2-methyl-3-hydroxy-butyryl-CoA ⇌ H2O + Tiglyl-CoA | cytosol | 4.2.1.17 | AR383_RS04500 and AR383_RS12910 | -
L-Alanine:3-oxopropanoate aminotransferase | L-Alanine + 3-Oxo-2-methylpropanoate ⇌ Pyruvate + L-3-Amino-isobutyrate | cytosol | 2.6.1.18 | AR383_RS14425 and AR383_RS12975 | -

Genes: AR383_RS04500, AR383_RS12910, AR383_RS06445, AR383_RS14425, AR383_RS12975, AR383_RS04505, AR383_RS12905

Subsystem: Valine, leucine and isoleucine degradation